Pathway: Atrazine degradation - Zobellella sp. An-6
KEGG pathway zon00791
Organism: Zobellella sp. An-6 (Prokaryotes > Bacteria > other Gammaproteobacteria > Aeromonadales)
Derived from the reference map by orthology, which does not show that the pathway is active here.
Only part of this genome's gene assignments is listed here.
Class: Metabolism > Xenobiotics biodegradation and metabolism

## Reactions
* Urea => CO2. Urea + H2O <=> CO2 + 2 Ammonia (R00131, EC 3.5.1.5). Catalysed by urease subunit alpha: ureC (ACT7DK_07250); urease subunit gamma: ureA (ACT7DK_07240).
* Urea => HCO3-. Urea + 2 H2O <=> HCO3- + 2 Ammonia (R13420, EC 3.5.1.5). Catalysed by urease subunit alpha: ureC; urease subunit gamma: ureA.
